One subsystem of KBase model GCF_000024725.1, a genome-scale metabolic model of Nitrosococcus halophilus Nc 4: 4 reactions and 5 genes.
The model file names no subsystems; reactions are grouped by the subsystem or pathway that their identifiers have in BiGG, VMH, KEGG or MetaCyc, so a group may be only a fragment of its pathway.

reaction | equation | compartment | EC | gene rule | PMID
Glycolate oxidase | Glycolate + Ubiquinone-8 ⇌ Glyoxalate + Ubiquinol-8 | cytosol | - | NHAL_RS04165 and NHAL_RS12940 and NHAL_RS13385 and NHAL_RS12955 | -
Glycolate oxidase | Glycolate + Menaquinone 8 → Glyoxalate + Menaquinol 8 | cytosol | - | NHAL_RS04165 and NHAL_RS12940 and NHAL_RS13385 and NHAL_RS12955 | -
Glycolate oxidase | Glycolate + 2-Demethylmenaquinone 8 → Glyoxalate + 2-Demethylmenaquinol 8 | cytosol | - | NHAL_RS04165 and NHAL_RS12940 and NHAL_RS13385 and NHAL_RS12955 | -
Amylomaltase (maltohexaose) | Maltose + Maltohexaose ⇌ D-Glucose + Maltoheptaose | cytosol | 2.4.1.25 | NHAL_RS05410 | -

Subsystem: Alternate Carbon Metabolism